PENTOSE PHOSPHATE PATHWAY in an organism or community that the file does not name
Subsystem of R_reduced_model_CF_ZeLa_P4_Bio145 (LewisLabUCSD/iCHO3K), a genome-scale metabolic model of an organism or community that the file does not name. It holds 41 reactions and 34 genes.

reaction | equation | compartment | EC | gene rule | PMID
5DGLCNR: 5-dehydro-D-gluconate reductase | NADP+ + d-gluconate <-> H+ + NADPH + 5-dehydro-d-gluconate | cytosol | 1.1.1, 1.1.1.69 | - | -
GapFill-R01738 | NAD+ + d-gluconate <-> H+ + NADH + 5-dehydro-d-gluconate | cytosol | - | Akr1b1 or Akr1b8 | -
ARABR: arabinose reductase | H+ + NADPH + l-arabinose -> NADP+ + l arabinitol c5h12o5 | cytosol | 1.1.1.2, 1.1.1.21 | Akr1b8 or Akr1b1 or LOC100757262 or LOC100758120 | -
ABTD: L-arabinitol 4-dehydrogenase | NAD+ + l arabinitol c5h12o5 <-> H+ + NADH + l-xylulose | cytosol | 1.1.1.12 | - | -
r0784: xylulose reductase, NAD | NAD+ + xylitol c5h12o5 <-> H+ + NADH + l-xylulose | cytosol | 1.1.1.10, 1.1.1.14, 1.1.1.15 | - | -
XYLUR: xylulose reductase | H+ + NADPH + l-xylulose <-> NADP+ + xylitol c5h12o5 | cytosol | 1.1.1.10 | Dcxr | -
HMR_4592: Xylitol:NADP+ Oxidoreductase | H+ + NADPH + aldehydo-d-xylose <-> NADP+ + xylitol c5h12o5 | cytosol | - | Akr1b1 or Akr1b8 or LOC100757262 or LOC100758120 | -
XYLTD_Dr: xylitol dehydrogenase (D-xyulose-forming) | NAD+ + xylitol c5h12o5 <-> H+ + NADH + d-xylulose | cytosol | - | - | -
XYLK: xylulokinase | atp c10h12n5o13p3 + d-xylulose -> H+ + adp c10h12n5o10p2 + d-xylulose 5-phosphate(2-) | cytosol | 2.7.1.17 | Xylb | -
RPE: ribulose 5-phosphate 3-epimerase | d-ribulose 5-phosphate(2-) <-> d-xylulose 5-phosphate(2-) | cytosol | 5.1.3.1 | Rpe | -
TKT1: transketolase | alpha-d-ribose 5-phosphate + d-xylulose 5-phosphate(2-) <-> glyceraldehyde 3-phosphate + sedoheptulose 7-phosphate | cytosol | 2.2.1.1 | Tktl1 or Tkt or Tktl2 | -
TALA: transaldolase | glyceraldehyde 3-phosphate + sedoheptulose 7-phosphate <-> d-fructose 6-phosphate + d-erythrose 4-phosphate | cytosol | 2.2.1.2 | Taldo1 or LOC100773203 | -
TKT2: transketolase | d-xylulose 5-phosphate(2-) + d-erythrose 4-phosphate <-> d-fructose 6-phosphate + glyceraldehyde 3-phosphate | cytosol | 2.2.1.1 | Tktl1 or Tkt or Tktl2 | -
BiGGRxn39: Gluconokinase | atp c10h12n5o13p3 [cytosol] + d-gluconate [cytosol] <-> H+ [cytosol] + adp c10h12n5o10p2 [cytosol] + 6-phospho-d-gluconate [endoplasmic reticulum] | several | - | Idnk or LOC103158792 | -
GNDer: phosphogluconate dehydrogenase, endoplasmic reticulum | 6-phospho-d-gluconate + NADP+ -> co2 + NADPH + d-ribulose 5-phosphate(2-) | endoplasmic reticulum | 1.1.1.351, 1.1.1.44 | Pgd | -
r0249: D-Ribose-5-phosphate ketol-isomerase Pentose phosphate pathway EC:5.3.1.6 | alpha-d-ribose 5-phosphate <-> d-ribulose 5-phosphate(2-) | endoplasmic reticulum | 5.3.1.6 | LOC100763768 or Rpia or LOC100774704 | -
DRBK: Deoxyribokinase | atp c10h12n5o13p3 + deoxyribose c5h10o4 -> H+ + adp c10h12n5o10p2 + 2-deoxy-d-ribose 5-phosphate | cytosol | 2.7.1.15 | Rbks | -
DRPA: deoxyribose-phosphate aldolase | 2-deoxy-d-ribose 5-phosphate -> acetaldehyde + glyceraldehyde 3-phosphate | cytosol | 4.1.2.4 | Dera | -
r0570: 2-Deoxy-D-ribose 1-phosphate 1,5-phosphomutase Pentose phosphate pathway EC:5.4.2.7 | 2-deoxy-d-ribose 1-phosphate <-> 2-deoxy-d-ribose 5-phosphate | cytosol | - | Pgm2 | -
G6PDH1rer: glucose-6-phosphate dehydrogenase, endoplasmic reticulum | d-glucose 6-phosphate + NAD+ <-> H+ + 6-phospho-d-glucono-1,5-lactone + NADH | endoplasmic reticulum | - | H6pd or G6pd | -
G6PDH2rer: glucose 6-phosphate dehydrogenase, endoplasmic reticulum | d-glucose 6-phosphate + NADP+ <-> H+ + 6-phospho-d-glucono-1,5-lactone + NADPH | endoplasmic reticulum | - | H6pd or G6pd | -
PGLer: 6-phosphogluconolactonase, endoplasmic reticulum | h2o + 6-phospho-d-glucono-1,5-lactone -> H+ + 6-phospho-d-gluconate | endoplasmic reticulum | 3.1.1.31 | H6pd | -
G6PDH2r: Glucose 6-Phosphate Dehydrogenase | 3 NADP+ + 3 d-glucose 6-phosphate -> 3 H+ + 3 NADPH + 3 6-phospho-d-glucono-1,5-lactone | cytosol | 1.1.1.363, 1.1.1.49 | G6pd | -
PGL: 6-phosphogluconolactonase | h2o + 6-phospho-d-glucono-1,5-lactone -> H+ + 6-phospho-d-gluconate | cytosol | 3.1.1.31 | Pgls | -
GAUGE-R10221 | NAD+ + 6-phospho-d-gluconate <-> NADH + co2 + d-ribulose 5-phosphate(2-) | cytosol | - | Pgd | -
RPI: ribose-5-phosphate isomerase | alpha-d-ribose 5-phosphate <-> d-ribulose 5-phosphate(2-) | cytosol | 5.3.1.6 | LOC100763768 or Rpia or LOC100774704 | -
GND: phosphogluconate dehydrogenase | NADP+ + 6-phospho-d-gluconate -> co2 + NADPH + d-ribulose 5-phosphate(2-) | cytosol | 1.1.1.351, 1.1.1.44 | Pgd | -
GLYPHEHYc: hydrolysis of glycylphenylalanine | h2o + glycylphenylalanine -> glycine + l-phenylalanine | cytosol | 3.4.11.2, 3.4.13 | - | -
GULN3D: L-gulonate 3-dehydrogenase | NAD+ + l-gulonate <-> H+ + NADH + 3-dehydro-l-gulonate | cytosol | 1.1.1.45 | Cryl1 | -
DGULND: dehydro-L-gulonate decarboxylase | H+ + 3-dehydro-l-gulonate -> co2 + l-xylulose | cytosol | 4.1.1.34 | - | -
GULNDer: gulonate dehydrogenase, endoplasmic reticulum | H+ + NADPH + d-glucuronate <-> NADP+ + l-gulonate | endoplasmic reticulum | 1.1.1.19, 1.1.1.2 | Akr1a1 | -
PPM: phosphopentomutase | alpha-d-ribose 1-phosphate <-> alpha-d-ribose 5-phosphate | cytosol | 5.4.2, 5.4.2.2, 5.4.2.7 | Pgm1 or Pgm2 | -
PRPPS: phosphoribosylpyrophosphate synthetase | atp c10h12n5o13p3 + alpha-d-ribose 5-phosphate <-> amp c10h12n5o7p + H+ + 5-phospho-alpha-d-ribose 1-diphosphate | cytosol | 2.7.6.1 | Prps2 or LOC100759137 or Prps1 or LOC100762070 | -
r0796: Ribitol:NAD+ 2-oxidoreductase Pentose and glucuronate interconversions EC:1.1.1.56 | H+ + NADH + d-ribose <-> NAD+ + ribitol | cytosol | 1.1.1.21 | - | -
GapFill-R01895 | NAD+ + ribitol <-> H+ + NADH + d-ribulose | cytosol | - | Sord | -
RBK_D: D-ribulokinase | atp c10h12n5o13p3 + d-ribulose -> H+ + adp c10h12n5o10p2 + d-ribulose 5-phosphate(2-) | cytosol | - | Fggy | -
RBK: ribokinase | atp c10h12n5o13p3 + d-ribose -> H+ + adp c10h12n5o10p2 + alpha-d-ribose 5-phosphate | cytosol | 2.7.1.15 | Rbks | -
RE0124C: Gluconokinase | atp c10h12n5o13p3 + d-gluconate -> H+ + adp c10h12n5o10p2 + 6-phospho-d-gluconate | cytosol | - | Idnk or LOC103158792 | -
UDPG1P: UDPglucuronate uridine-monophosphohydrolase | h2o + udp-d-glucuronate -> 2 H+ + d-glucuronate 1-phosphate + ump c9h11n2o9p | cytosol | - | Nudt14 | -
GUR1PP: Glucuronate 1-phosphate phosphatase | h2o + d-glucuronate 1-phosphate -> phosphate + d-glucuronate | cytosol | - | - | -
UDPGNP: UDPglucuronate uridine-diphosphohydrolase | h2o + udp-d-glucuronate -> H+ + udp c9h11n2o12p2 + d-glucuronate | cytosol | 2.4.1.17, 3.2.1 | - | -